Mycoplasma_pneumoniae_M129_SEED_model (yw595/SEED): Transport
Organism: Mycoplasmoides pneumoniae M129
52 reactions and 9 genes.
The model file names no subsystems; reactions are grouped by the subsystem or pathway that their identifiers have in BiGG, VMH, KEGG or MetaCyc, so a group may be only a fragment of its pathway.

reaction | equation | compartment | EC | gene rule | PMID
Putrescine-ABC transport | H2O [cytosol] + ATP [cytosol] + Putrescine [extracellular] → ADP [cytosol] + Phosphate [cytosol] + H+ [cytosol] + Putrescine [cytosol] | several | 3.6.3.31 | peg.57 | -
Orthophosphate-ABC transport | H2O [cytosol] + ATP [cytosol] + Phosphate [extracellular] ⇌ ADP [cytosol] + 2 Phosphate [cytosol] + H+ [cytosol] | several | 3.6.3.27, 3.A.1.7.-, 7.3.2.1 | peg.610 and peg.611 | -
Dipeptide transport via ABC system (ala-thr) | H2O [cytosol] + ATP [cytosol] + ala-L-Thr-L [extracellular] → ADP [cytosol] + Phosphate [cytosol] + H+ [cytosol] + ala-L-Thr-L [cytosol] | several | 3.A.1.5.- | peg.215 and peg.217 | -
Dipeptide transport via ABC system (met-ala) | H2O [cytosol] + ATP [cytosol] + met-L-ala-L [extracellular] → ADP [cytosol] + Phosphate [cytosol] + H+ [cytosol] + met-L-ala-L [cytosol] | several | 3.A.1.5.- | peg.215 and peg.217 | -
Dipeptide transport via ABC system (gly-asp) | H2O [cytosol] + ATP [cytosol] + gly-asp-L [extracellular] → ADP [cytosol] + Phosphate [cytosol] + H+ [cytosol] + gly-asp-L [cytosol] | several | 3.6.3.23 | peg.215 and peg.217 | -
Dipeptide transport via ABC system (ala-asp) | H2O [cytosol] + ATP [cytosol] + ala-L-asp-L [extracellular] → ADP [cytosol] + Phosphate [cytosol] + H+ [cytosol] + ala-L-asp-L [cytosol] | several | 3.6.3.23, 3.A.1.5.- | peg.215 and peg.217 | -
Dipeptide transport via ABC system (gly-met) | H2O [cytosol] + ATP [cytosol] + Gly-Met [extracellular] → ADP [cytosol] + Phosphate [cytosol] + H+ [cytosol] + Gly-Met [cytosol] | several | 3.6.3.23, 3.A.1.5.- | peg.215 and peg.217 | -
Dipeptide transport via ABC system (ala-glu) | H2O [cytosol] + ATP [cytosol] + ala-L-glu-L [extracellular] → ADP [cytosol] + Phosphate [cytosol] + H+ [cytosol] + ala-L-glu-L [cytosol] | several | 3.A.1.5.- | peg.215 and peg.217 | -
Dipeptide transport via ABC system (gly-gln) | H2O [cytosol] + ATP [cytosol] + Gly-Gln [extracellular] → ADP [cytosol] + Phosphate [cytosol] + H+ [cytosol] + Gly-Gln [cytosol] | several | 3.6.3.23, 3.A.1.5.- | peg.215 and peg.217 | -
Dipeptide transport via ABC system (ala-leu) | H2O [cytosol] + ATP [cytosol] + Ala-Leu [extracellular] → ADP [cytosol] + Phosphate [cytosol] + H+ [cytosol] + Ala-Leu [cytosol] | several | 3.6.3.23, 3.A.1.5.- | peg.215 and peg.217 | -
Dipeptide transport via ABC system (gly-pro-L) | H2O [cytosol] + ATP [cytosol] + gly-pro-L [extracellular] → ADP [cytosol] + Phosphate [cytosol] + H+ [cytosol] + gly-pro-L [cytosol] | several | 3.A.1.5.- | peg.215 and peg.217 | -
Gly-Try ABC transporters | H2O [cytosol] + ATP [cytosol] + Gly-Tyr [extracellular] → ADP [cytosol] + Phosphate [cytosol] + Gly-Tyr [cytosol] | several | 3.A.1.5.- | peg.215 and peg.217 | -
Gly-Cys ABC transporters | H2O [cytosol] + ATP [cytosol] + Gly-Cys [extracellular] → ADP [cytosol] + Phosphate [cytosol] + Gly-Cys [cytosol] | several | 3.A.1.5.- | peg.215 and peg.217 | -
Dipeptide transport via ABC system (gly-asn) | H2O [cytosol] + ATP [cytosol] + gly-asn-L [extracellular] → ADP [cytosol] + Phosphate [cytosol] + H+ [cytosol] + gly-asn-L [cytosol] | several | 3.A.1.5.- | peg.215 and peg.217 | -
potassium transport out via proton antiport | H+ [extracellular] + K+ [cytosol] ⇌ H+ [cytosol] + K+ [extracellular] | several | 2.A.37.-.- | peg.460 and peg.461 | -
PIt6 | Phosphate [cytosol] + H+ [cytosol] → Phosphate [extracellular] + H+ [extracellular] | several | 2.A.20.-.- | peg.611 | -
phosphate ABC transporter permease protein | PPi [cytosol] + H+ [cytosol] → PPi [extracellular] + H+ [extracellular] | several | - | peg.611 | -
Dipeptide transport via ABC system (ala-gly) | H2O [cytosol] + ATP [cytosol] + L-alanylglycine [extracellular] → ADP [cytosol] + Phosphate [cytosol] + H+ [cytosol] + L-alanylglycine [cytosol] | several | 3.6.3.23, 3.A.1.5.- | peg.215 and peg.217 | -
Dipeptide transport via ABC system (ala-his) | H2O [cytosol] + ATP [cytosol] + Ala-His [extracellular] → ADP [cytosol] + Phosphate [cytosol] + H+ [cytosol] + Ala-His [cytosol] | several | 3.6.3.23, 3.A.1.5.- | peg.215 and peg.217 | -
Dipeptide transport via ABC system (cgly) | H2O [cytosol] + ATP [cytosol] + Cys-Gly [extracellular] → ADP [cytosol] + Phosphate [cytosol] + H+ [cytosol] + Cys-Gly [cytosol] | several | 3.6.3.23, 3.A.1.5.- | peg.215 and peg.217 | -
Dipeptide transport via ABC system (gly-glu) | H2O [cytosol] + ATP [cytosol] + gly-glu-L [extracellular] → ADP [cytosol] + Phosphate [cytosol] + H+ [cytosol] + gly-glu-L [cytosol] | several | - | peg.215 and peg.217 | -
Gly-Phe ABC transporters | H2O [cytosol] + ATP [cytosol] + Gly-Phe [extracellular] → ADP [cytosol] + Phosphate [cytosol] + Gly-Phe [cytosol] | several | 3.A.1.5.- | peg.215 and peg.217 | -
Spermidine-ABC transport | H2O [cytosol] + ATP [cytosol] + Spermidine [extracellular] → ADP [cytosol] + Phosphate [cytosol] + H+ [cytosol] + Spermidine [cytosol] | several | 3.6.3.31 | peg.57 | -
Dipeptide transport via ABC system (ala-gln) | H2O [cytosol] + ATP [cytosol] + Ala-Gln [extracellular] → ADP [cytosol] + Phosphate [cytosol] + H+ [cytosol] + Ala-Gln [cytosol] | several | 3.6.3.23, 3.A.1.5.- | peg.215 and peg.217 | -
Gly-Leu ABC transporters | H2O [cytosol] + ATP [cytosol] + Gly-Leu [extracellular] → ADP [cytosol] + Phosphate [cytosol] + Gly-Leu [cytosol] | several | 3.A.1.5.- | peg.215 and peg.217 | -
H2Ot5 | H2O [cytosol] → H2O [extracellular] | several | - | none (spontaneous) | -
CO2 transport via diffusion | CO2 [extracellular] ⇌ CO2 [cytosol] | several | - | none (spontaneous) | -
O2 transport via diffusion | O2 [extracellular] ⇌ O2 [cytosol] | several | - | none (spontaneous) | -
Urea transport via facilitate diffusion | Urea [extracellular] ⇌ Urea [cytosol] | several | - | none (spontaneous) | -
sulfate transport in via proton symport | Sulfate [extracellular] + H+ [extracellular] ⇌ Sulfate [cytosol] + H+ [cytosol] | several | 2.A.53.-.- | UNIVERSAL | -
chlorideion transport out via diffusion | Cl- [extracellular] ⇌ Cl- [cytosol] | several | - | UNIVERSAL | -
magnesium transport via ABC system | H2O [cytosol] + ATP [cytosol] + Mg_Mg [extracellular] → ADP [cytosol] + Phosphate [cytosol] + H+ [cytosol] + Mg_Mg [cytosol] | several | 3.6.3.2, 7.2.2.m | UNIVERSAL | -
Fe3+-ABC transport | H2O [cytosol] + ATP [cytosol] + fe3 [extracellular] → ADP [cytosol] + Phosphate [cytosol] + H+ [cytosol] + fe3 [cytosol] | several | 3.6.3.30, 7.2.2.e | UNIVERSAL | -
iron (II) transport via ABC system | H2O [cytosol] + ATP [cytosol] + Fe2+ [extracellular] → ADP [cytosol] + Phosphate [cytosol] + H+ [cytosol] + Fe2+ [cytosol] | several | - | UNIVERSAL | -
Manganese-ABC transport | H2O [cytosol] + ATP [cytosol] + Mn2+ [extracellular] → ADP [cytosol] + Phosphate [cytosol] + Mn2+ [cytosol] + H+ [cytosol] | several | 3.6.3.35, 3.A.1.15.-, 7.2.2.c | GAPFILLING | -
Zinc-ABC transport | H2O [cytosol] + ATP [cytosol] + Zn2+ [extracellular] → ADP [cytosol] + Phosphate [cytosol] + Zn2+ [cytosol] + H+ [cytosol] | several | 3.A.1.15.-, 7.2.2.s | GAPFILLING | -
Cobalt-ABC transport | H2O [cytosol] + ATP [cytosol] + Co2+ [extracellular] → ADP [cytosol] + Phosphate [cytosol] + H+ [cytosol] + Co2+ [cytosol] | several | - | GAPFILLING | -
Uracil ion-coupled transport | H+ [extracellular] + Uracil [extracellular] ⇌ H+ [cytosol] + Uracil [cytosol] | several | 2.A.40.-.- | GAPFILLING | -
Branched chain amino acid:H+ symporter (Isoleucine) | H+ [extracellular] + L-Isoleucine [extracellular] ⇌ H+ [cytosol] + L-Isoleucine [cytosol] | several | - | GAPFILLING | -
ARGt2 | L-Arginine [extracellular] + H+ [extracellular] → L-Arginine [cytosol] + H+ [cytosol] | several | - | GAPFILLING | -
DADNt2 | H+ [extracellular] + Deoxyadenosine [extracellular] ⇌ H+ [cytosol] + Deoxyadenosine [cytosol] | several | - | GAPFILLING | -
N-Acetyl-D-glucosamine transport via PEP:Pyr PTS | Phosphoenolpyruvate [cytosol] + N-Acetyl-D-glucosamine [extracellular] ⇌ Pyruvate [cytosol] + N-Acetyl-D-glucosamine 6-phosphate [cytosol] | several | - | GAPFILLING | -
riboflavin transport in/out via proton symport | H+ [extracellular] + Riboflavin [extracellular] ⇌ H+ [cytosol] + Riboflavin [cytosol] | several | - | GAPFILLING | -
L-tryptophan transport in via proton symport | L-Tryptophan [extracellular] + H+ [extracellular] ⇌ L-Tryptophan [cytosol] + H+ [cytosol] | several | 2.A.3.1.- | GAPFILLING | -
L-valine transport in via proton symport | H+ [extracellular] + L-Valine [extracellular] ⇌ H+ [cytosol] + L-Valine [cytosol] | several | - | GAPFILLING | -
L-lysine reversible transport via proton symport | L-Lysine [extracellular] + H+ [extracellular] → L-Lysine [cytosol] + H+ [cytosol] | several | - | GAPFILLING | -
Guanine transport | Guanine [extracellular] ⇌ Guanine [cytosol] | several | - | GAPFILLING | -
Octadecanoate transport via proton symport | H+ [extracellular] + ocdca [extracellular] ⇌ H+ [cytosol] + ocdca [cytosol] | several | - | GAPFILLING | -
NMN permease | Nicotinamide ribonucleotide [extracellular] ⇌ Nicotinamide ribonucleotide [cytosol] | several | - | GAPFILLING | -
calcium transport via ABC system | H2O [cytosol] + ATP [cytosol] + Ca2+ [extracellular] → ADP [cytosol] + Phosphate [cytosol] + Ca2+ [cytosol] + H+ [cytosol] | several | 3.6.3.- | GAPFILLING | -
Copper transport via ABC system | H2O [cytosol] + ATP [cytosol] + Cu2+ [extracellular] → ADP [cytosol] + Phosphate [cytosol] + Cu2+ [cytosol] + H+ [cytosol] | several | - | GAPFILLING | -
CoA transporter | CoA [extracellular] ⇌ CoA [cytosol] | several | - | GAPFILLING | -